A KEGG organism pathway
Organism: Staphylococcus aureus subsp. aureus TW20 (MRSA) (Prokaryotes > Bacteria > Bacilli > Staphylococcus)
The steps and any description are KEGG's general ones. This genome's genes are matched to them by orthology.

Genes:
SATW20_14510: putative endonuclease [K10773; EC 3.2.2.-, 4.2.99.18]
ung (SATW20_06500): putative uracil-DNA glycosylase [K03648; EC 3.2.2.27]
SATW20_18620: HhH-GPD superfamily base excision DNA repairprotein [K03575; EC 3.2.2.31]
SATW20_24750: putative 3-methylpurine glycosylase [K03652; EC 3.2.2.21]
SATW20_16790: formamidopyrimidine-DNA glycosylase [K10563; EC 3.2.2.23, 4.2.99.18]
tag (SATW20_16560): DNA-3-methyladenine glycosylase I [K01246; EC 3.2.2.20]
SATW20_15530: putative endonuclease [K01151; EC 3.1.21.2]
polA (SATW20_16800): DNA polymerase I [K02335; EC 2.7.7.7]
SATW20_16300: putative single-stranded-DNA-specificexonuclease [K07462; EC 3.1.-.-]
SATW20_21200: phage putative phosphoesterase [K07462; EC 3.1.-.-]
lig (SATW20_18990): DNA ligase [K01972; EC 6.5.1.2]

Name of this pathway: Base excision repair - Staphylococcus aureus subsp. aureus TW20 (MRSA)
KEGG pathway suw03410
Class: Genetic Information Processing > Replication and repair

Base excision repair (BER) is the predominant DNA damage repair pathway for the processing of small base lesions, derived from oxidation and alkylation damages. BER is normally defined as DNA repair initiated by lesion-specific DNA glycosylases and completed by either of the two sub-pathways: short-patch BER where only one nucleotide is replaced and long-patch BER where 2-13 nucleotides are replaced. Each sub-pathway of BER relies on the formation of protein complexes that assemble at the site of the DNA lesion and facilitate repair in a coordinated fashion. This process of complex formation appears to provide an increase in specificity and efficiency to the BER pathway, thereby facilitating the maintenance of genome integrity by preventing the accumulation of highly toxic repair intermediates.
